Fructose and mannose metabolism in Blattabacterium sp. (Mastotermes darwiniensis) str. MADAR
Subsystem of Path2Models BMID000000141697, a genome-scale metabolic model of Blattabacterium sp. (Mastotermes darwiniensis) str. MADAR. It holds 7 reactions and 4 genes.
The model assigns no subsystems; reactions are grouped by the KEGG pathway of their KEGG reaction, so a group may be only a fragment of its pathway. Arrows are two-way because the pipeline did not curate directions.

reaction | equation | compartment | EC | gene rule | PMID
MNXR2184_i: D-fructose-1,6-bisphosphate D-glyceraldehyde-3-phosphate-lyase (glycerone-phosphate-forming) | D-fructofuranose 1,6-bisphosphate(4-) <=> D-glyceraldehyde 3-phosphate + glycerone phosphate | intracellular | 4.1.2.13 | MADAR_200 | -
MNXR5115_i: D-glyceraldehyde-3-phosphate aldose-ketose-isomerase | glycerone phosphate <=> D-glyceraldehyde 3-phosphate | intracellular | 5.3.1.1 | MADAR_508 | -
MNXR2185_i: D-Fructose 1-phosphate D-glyceraldehyde-3-phosphate-lyase | D-glyceraldehyde + glycerone phosphate <=> D-fructofuranose 1-phosphate(2-) | intracellular | 4.1.2.13 | MADAR_200 | -
MNXR39683_i: D-Fructose-1,6-bisphosphate 1-phosphohydrolase | H2O + D-fructofuranose 1,6-bisphosphate(4-) <=> beta-D-fructofuranose 6-phosphate(2-) + phosphate | intracellular | 3.1.3.11 | MADAR_231 | -
MNXR39694_i: ATP:D-fructose-6-phosphate 1-phosphotransferase | H(+) + D-fructofuranose 1,6-bisphosphate(4-) + ADP <=> ATP + beta-D-fructofuranose 6-phosphate(2-) | intracellular | 2.7.1.11 | MADAR_231 | -
MNXR39690_i: diphosphate:D-fructose-6-phosphate 1-phosphotransferase | H(+) + D-fructofuranose 1,6-bisphosphate(4-) + phosphate <=> diphosphate(3-) + beta-D-fructofuranose 6-phosphate(2-) | intracellular | 2.7.1.90 | MADAR_231 | -
MNXR4351_i: D-mannose 6-phosphate 1,6-phosphomutase | alpha-D-mannose 1-phosphate(2-) <=> D-mannopyranose 6-phosphate(2-) | intracellular | 5.4.2.8 | MADAR_455 | -